AGORA2 Bacillus cereus H3081 97: Glycerophospholipid metabolism (part 2 of 2)
Organism: Bacillus cereus H3081 97
201 reactions and 75 genes.

102. isotetradecanoyl-phosphatidate cytidylyltransferase, EC 2.7.7.41
   CTP + H+ + 1,2-diisotetradecanoyl-sn-glycerol 3-phosphate (12-methyl-tridecanoyl, iso-C14) => CDP-1,2-diisotetradecanoylglycerol (12-methyl-tridecanoyl, iso-C14) + Diphosphate  (cytosol)
   Genes: WP_000813584.1 or BCH308197_RS26575

103. isotetradecanoyl-CDPdiacylglycerolsn-glycerol-3-phosphate 3-phosphatidyltransferase, EC 2.7.8.5
   CDP-1,2-diisotetradecanoylglycerol (12-methyl-tridecanoyl, iso-C14) + Glycerol 3-phosphate => CMP + H+ + Phosphatidylglycerophosphate (12-methyltridecanoyl, iso-C14)  (cytosol)
   Genes: WP_001052963.1 or BCH308197_RS24850

104. isotetradecanoyl-Phosphatidylglycerophosphate phosphohydrolase, EC 3.1.3.27
   H2O + Phosphatidylglycerophosphate (12-methyltridecanoyl, iso-C14) => Phosphatidylglycerol (12-methyltridecanoyl, iso-C14) + phosphate  (cytosol)
   Genes: WP_001993351.1 or (BCH308197_RS20015 or BCH308197_RS02990 or BCH308197_RS21125)

105. isotetradecanoyl-CDPdiacylglycerol-serine O-phosphatidyltransferase, EC 2.7.8.8
   CDP-1,2-diisotetradecanoylglycerol (12-methyl-tridecanoyl, iso-C14) + L-serine => CMP + H+ + Phosphatidylserine (12-methyl-tridecanoyl, iso-C14)  (cytosol)
   Genes: BCH308197_RS21770 or WP_001993102.1 or WP_001993736.1 or BCH308197_RS11035

106. isotetradecanoyl-phosphatidylserine decarboxylase, EC 4.1.1.65
   H+ + Phosphatidylserine (12-methyl-tridecanoyl, iso-C14) => CO2 + Phosphatidylethanolamine (12-methyl-tridecanoyl, iso-C14)  (cytosol)
   Genes: BCH308197_RS12830

107. isopentadecanoyl-glycerol-3-phosphate O-acyltransferase, EC 2.3.1.15
   Glycerol 3-phosphate + H+ + fa3coa,Iso-C15:0 CoA Isopentadecanoyl-CoA => 1-isopentadecanoyl-sn-glycerol 3-phosphate (13-methyl-tetradecanoyl, iso-C15) + CoA  (cytosol)
   Genes: WP_000610862.1

108. isopentadecanoyl-1-acylglycerol-3-phosphate O-acyltransferase, EC 2.3.1.51
   1-isopentadecanoyl-sn-glycerol 3-phosphate (13-methyl-tetradecanoyl, iso-C15) + fa3coa,Iso-C15:0 CoA Isopentadecanoyl-CoA => CoA + H+ + 1,2-diisopentadecanoyl-sn-glycerol 3-phosphate (13-methyl-tetradecanoyl, iso-C15)  (cytosol)
   Genes: WP_001993888.1 or BCH308197_RS18685 or WP_001993596.1 or BCH308197_RS25060

109. isopentadecanoyl-phosphatidate cytidylyltransferase, EC 2.7.7.41
   CTP + H+ + 1,2-diisopentadecanoyl-sn-glycerol 3-phosphate (13-methyl-tetradecanoyl, iso-C15) => CDP-1,2-diisopentadecanoylglycerol (13-methyl-tetradecanoyl, iso-C15) + Diphosphate  (cytosol)
   Genes: BCH308197_RS26575 or WP_000813584.1

110. isopentadecanoyl-CDPdiacylglycerolsn-glycerol-3-phosphate 3-phosphatidyltransferase, EC 2.7.8.5
   CDP-1,2-diisopentadecanoylglycerol (13-methyl-tetradecanoyl, iso-C15) + Glycerol 3-phosphate => CMP + H+ + Phosphatidylglycerophosphate (13-methyltetradecanoyl, iso-C15)  (cytosol)
   Genes: BCH308197_RS24850 or WP_001052963.1

111. isopentadecanoyl-Phosphatidylglycerophosphate phosphohydrolase, EC 3.1.3.27
   H2O + Phosphatidylglycerophosphate (13-methyltetradecanoyl, iso-C15) => Phosphatidylglycerol (13-methyltetradecanoyl, iso-C15) + phosphate  (cytosol)
   Genes: WP_001993351.1 or (BCH308197_RS20015 or BCH308197_RS02990 or BCH308197_RS21125)

112. isopentadecanoyl-CDPdiacylglycerol-serine O-phosphatidyltransferase, EC 2.7.8.8
   CDP-1,2-diisopentadecanoylglycerol (13-methyl-tetradecanoyl, iso-C15) + L-serine => CMP + H+ + Phosphatidylserine (13-methyl-tetradecanoyl, iso-C15)  (cytosol)
   Genes: BCH308197_RS21770 or WP_001993102.1 or WP_001993736.1 or BCH308197_RS11035

113. isopentadecanoyl-phosphatidylserine decarboxylase, EC 4.1.1.65
   H+ + Phosphatidylserine (13-methyl-tetradecanoyl, iso-C15) => CO2 + Phosphatidylethanolamine (13-methyl-tetradecanoyl, iso-C15)  (cytosol)
   Genes: BCH308197_RS12830

114. isohexadecanoyl-glycerol-3-phosphate O-acyltransferase, EC 2.3.1.15
   Glycerol 3-phosphate + H+ + fa6coa,Iso-C16:0 CoA Isohexadecanoyl-CoA => 1-isohexadecanoyl-sn-glycerol 3-phosphate (14-methyl-pentadecanoyl, iso-C16) + CoA  (cytosol)
   Genes: WP_000610862.1

115. isohexadecanoyl-1-acylglycerol-3-phosphate O-acyltransferase, EC 2.3.1.51
   1-isohexadecanoyl-sn-glycerol 3-phosphate (14-methyl-pentadecanoyl, iso-C16) + fa6coa,Iso-C16:0 CoA Isohexadecanoyl-CoA => CoA + H+ + 1,2-diisohexadecanoyl-sn-glycerol 3-phosphate (14-methyl-pentadecanoyl, iso-C16)  (cytosol)
   Genes: BCH308197_RS25060 or WP_001993596.1 or WP_001993888.1 or BCH308197_RS18685

116. isohexadecanoyl-phosphatidate cytidylyltransferase, EC 2.7.7.41
   CTP + H+ + 1,2-diisohexadecanoyl-sn-glycerol 3-phosphate (14-methyl-pentadecanoyl, iso-C16) => CDP-1,2-diisohexadecanoylglycerol (14-methyl-pentadecanoyl, iso-C16) + Diphosphate  (cytosol)
   Genes: WP_000813584.1 or BCH308197_RS26575

117. isohexadecanoyl-CDPdiacylglycerolsn-glycerol-3-phosphate 3-phosphatidyltransferase, EC 2.7.8.5
   CDP-1,2-diisohexadecanoylglycerol (14-methyl-pentadecanoyl, iso-C16) + Glycerol 3-phosphate => CMP + H+ + Phosphatidylglycerophosphate (14-methylpentadecanoyl, iso-C16)  (cytosol)
   Genes: BCH308197_RS24850 or WP_001052963.1

118. isohexadecanoyl-Phosphatidylglycerophosphate phosphohydrolase, EC 3.1.3.27
   H2O + Phosphatidylglycerophosphate (14-methylpentadecanoyl, iso-C16) => Phosphatidylglycerol (14-methylpentadecanoyl, iso-C16) + phosphate  (cytosol)
   Genes: WP_001993351.1 or (BCH308197_RS20015 or BCH308197_RS02990 or BCH308197_RS21125)

119. isohexadecanoyl-CDPdiacylglycerol-serine O-phosphatidyltransferase, EC 2.7.8.8
   CDP-1,2-diisohexadecanoylglycerol (14-methyl-pentadecanoyl, iso-C16) + L-serine => CMP + H+ + Phosphatidylserine (14-methyl-pentadecanoyl, iso-C16)  (cytosol)
   Genes: WP_001993102.1 or WP_001993736.1 or BCH308197_RS11035 or BCH308197_RS21770

120. isohexadecanoyl-phosphatidylserine decarboxylase, EC 4.1.1.65
   H+ + Phosphatidylserine (14-methyl-pentadecanoyl, iso-C16) => CO2 + Phosphatidylethanolamine (14-methyl-pentadecanoyl, iso-C16)  (cytosol)
   Genes: BCH308197_RS12830

121. isoheptadecanoyl-glycerol-3-phosphate O-acyltransferase, EC 2.3.1.15
   Glycerol 3-phosphate + fa11coa, Iso-C17:0 CoA Isoheptadecanoyl-CoA => 1-isoheptadecanoyl-sn-glycerol 3-phosphate (15-methyl-hexadecanoyl, iso-C17) + CoA  (cytosol)
   Genes: WP_000610862.1

122. isoheptadecanoyl-1-acylglycerol-3-phosphate O-acyltransferase, EC 2.3.1.51
   1-isoheptadecanoyl-sn-glycerol 3-phosphate (15-methyl-hexadecanoyl, iso-C17) + fa11coa, Iso-C17:0 CoA Isoheptadecanoyl-CoA => CoA + 1,2-diisoheptadecanoyl-sn-glycerol 3-phosphate (15-methyl-hexadecanoyl, iso-C17)  (cytosol)
   Genes: BCH308197_RS18685 or WP_001993888.1 or BCH308197_RS25060 or WP_001993596.1

123. isoheptadecanoyl-phosphatidate cytidylyltransferase, EC 2.7.7.41
   CTP + H+ + 1,2-diisoheptadecanoyl-sn-glycerol 3-phosphate (15-methyl-hexadecanoyl, iso-C17) => CDP-1,2-diisoheptadecanoylglycerol (15-methyl-hexadecanoyl, iso-C17) + Diphosphate  (cytosol)
   Genes: BCH308197_RS26575 or WP_000813584.1

124. isoheptadecanoyl-CDPdiacylglycerolsn-glycerol-3-phosphate 3-phosphatidyltransferase, EC 2.7.8.5
   CDP-1,2-diisoheptadecanoylglycerol (15-methyl-hexadecanoyl, iso-C17) + Glycerol 3-phosphate => CMP + H+ + Phosphatidylglycerophosphate (15-methyl-hexadecanoyl, iso-C17)  (cytosol)
   Genes: BCH308197_RS24850 or WP_001052963.1

125. isoheptadecanoyl-Phosphatidylglycerophosphate phosphohydrolase, EC 3.1.3.27
   H2O + Phosphatidylglycerophosphate (15-methyl-hexadecanoyl, iso-C17) => Phosphatidylglycerol (15-methyl-hexadecanoyl, iso-C17) + phosphate  (cytosol)
   Genes: WP_001993351.1 or (BCH308197_RS20015 or BCH308197_RS02990 or BCH308197_RS21125)

126. isoheptadecanoyl-CDPdiacylglycerol-serine O-phosphatidyltransferase, EC 2.7.8.8
   CDP-1,2-diisoheptadecanoylglycerol (15-methyl-hexadecanoyl, iso-C17) + L-serine => CMP + H+ + Phosphatidylserine (15-methyl-hexadecanoyl, iso-C17)  (cytosol)
   Genes: BCH308197_RS21770 or WP_001993736.1 or WP_001993102.1 or BCH308197_RS11035

127. isoheptadecanoyl-phosphatidylserine decarboxylase, EC 4.1.1.65
   H+ + Phosphatidylserine (15-methyl-hexadecanoyl, iso-C17) => CO2 + Phosphatidylethanolamine (15-methyl-hexadecanoyl, iso-C17)  (cytosol)
   Genes: BCH308197_RS12830

128. isoheptadecanoyl-phosphatidic acid phosphatase, EC 3.1.3.4
   H2O + 1,2-diisoheptadecanoyl-sn-glycerol 3-phosphate (15-methyl-hexadecanoyl, iso-C17) => 1,2-Diisoheptadecanoyl-sn-glycerol + phosphate  (cytosol)

129. isoheptadecanoyl-Diacylglycerol kinase, EC 2.7.1.107
   1,2-Diisoheptadecanoyl-sn-glycerol + ATP => ADP + H+ + 1,2-diisoheptadecanoyl-sn-glycerol 3-phosphate (15-methyl-hexadecanoyl, iso-C17)  (cytosol)
   Genes: WP_000977677.1 or WP_000715482.1 or WP_000085790.1 or BCH308197_RS26080

130. glycerol-3-phosphate cytidylyltransferase, EC 2.7.7.39
   CTP + Glycerol 3-phosphate + H+ => CDPglycerol + Diphosphate  (cytosol)

131. Glycerol-3-Phosphate Dehydrogenase (NAD), EC 1.1.1.94
   Glycerol 3-phosphate + NAD+ <=> Dihydroxyacetone phosphate + H+ + NADH  (cytosol)
   Genes: BCH308197_RS06530 or BCH308197_RS06530

132. Alkaline Phosphatase, EC 3.1.3.1
   Dihydroxyacetone phosphate + H2O => glycerone + phosphate  (cytosol)
   Genes: WP_000454757.1 or WP_000418900.1 or WP_000418911.1 or WP_000434856.1 or WP_000714927.1 or WP_000437068.1 or BCH308197_RS12865

133. Acyl-CoA:glycerone-phosphate O-acyltransferase
   Acyl coenzyme A + Dihydroxyacetone phosphate <=> 1-acylglycerone 3-phosphate(2-) + CoA + H+  (cytosol)
   Genes: BCH308197_RS12350 or WP_001121520.1

134. glycerol-3-phosphate dehydrogenase (NADP), EC 1.1.1.94
   Glycerol 3-phosphate + NADP+ => Dihydroxyacetone phosphate + H+ + NADPH  (cytosol)
   Genes: BCH308197_RS06530 or BCH308197_RS06530

135. glycerol-3-phosphate dehydrogenase (ubiquinone-8), EC 1.1.99.5
   Glycerol 3-phosphate + Ubiquinone-8 => Dihydroxyacetone phosphate + Ubiquinol-8  (cytosol)
   Genes: WP_000672816.1

136. glycerol-3-phosphate dehydrogenase (menaquinone-8), EC 1.1.99.5
   Glycerol 3-phosphate + Menaquinone 8 => Dihydroxyacetone phosphate + Menaquinol 8  (cytosol)
   Genes: BCH308197_RS26610

137. glycerol-3-phosphate dehydrogenase (demethylmenaquinone-8), EC 1.1.99.5
   2-Demethylmenaquinone 8 + Glycerol 3-phosphate => 2-Demethylmenaquinol 8 + Dihydroxyacetone phosphate  (cytosol)
   Genes: BCH308197_RS26610

138. glycerol 3 phosphate dehydrogenase FAD irreversible
   FAD + Glycerol 3-phosphate => Dihydroxyacetone phosphate + FADH2  (cytosol)
   Genes: BCH308197_RS26610 or WP_000672816.1

139. Phosphatidylserine syntase (n-C14:0), EC 2.7.8.8
   CDP-1,2-ditetradecanoylglycerol + L-serine => CMP + H+ + phosphatidylserine (ditetradecanoyl, n-C14:0)  (cytosol)
   Genes: BCH308197_RS11035 or WP_001993736.1 or WP_001993102.1 or BCH308197_RS21770

140. Phosphatidylserine decarboxylase (n-C14:0), EC 4.1.1.65
   H+ + phosphatidylserine (ditetradecanoyl, n-C14:0) => CO2 + phosphatidylethanolamine (ditetradecanoyl, n-C14:0)  (cytosol)
   Genes: BCH308197_RS12830

141. anteisopentadecanoyl-UDP-glucosyltransferase (monoglucosyl)
   1,2-Dianteisopentadecanoyl-sn-glycerol + UDPglucose <=> H+ + Monoglucosyl-1,2 dianteisopentadecanoylglycerol + UDP  (cytosol)
   Genes: BCH308197_RS04330

142. anteisopentadecanoyl-UDP-glucosyltransferase (diglucosyl)
   Monoglucosyl-1,2 dianteisopentadecanoylglycerol + UDPglucose <=> Diglucosyl-1,2 dianteisopentadecanoylglycerol + H+ + UDP  (cytosol)
   Genes: BCH308197_RS04330

143. apolipoprotein N acyl transferase, EC 2.3.1.-
   Acetyl-CoA + H2O + 2,3,4,5-Tetrahydrodipicolinate <=> N Acetyl L 2 amino 6 oxopimelate + CoA  (cytosol)
   Genes: WP_000783248.1 or BCH308197_RS24250

144. CTP:D-fructose-6-phosphate 1-phosphotransferase
   CTP + D-Fructose 6-phosphate <=> CDP + D-Fructose 1,6-bisphosphate + H+  (cytosol)
   Genes: BCH308197_RS25660 or WP_000148224.1 or BCH308197_RS25665

145. 1,2-Diacyl-3-beta-D-galactosyl-sn-glycerol acylhydrolase
   D-Galactosyldiacylglycerol + 2 H2O <=> Galactosylglycerol + 2 R total + 2 H+  (cytosol)
   Genes: BCH308197_RS01760

146. diacylglycerol kinase (n-C12:0), EC 2.7.1.107
   1,2-Diacyl-sn-glycerol (didodecanoyl, n-C12:0) + ATP => ADP + H+ + 1,2-didodecanoyl-sn-glycerol 3-phosphate  (cytosol)
   Genes: WP_000977677.1 or WP_000715482.1 or WP_000085790.1 or BCH308197_RS26080

147. diacylglycerol kinase (n-C14:0), EC 2.7.1.107
   1,2-Diacyl-sn-glycerol (ditetradecanoyl, n-C14:0) + ATP => ADP + H+ + 1,2-ditetradecanoyl-sn-glycerol 3-phosphate  (cytosol)
   Genes: BCH308197_RS26080 or WP_000085790.1 or WP_000977677.1 or WP_000715482.1

148. diacylglycerol kinase (n-C14:1), EC 2.7.1.107
   1,2-Diacyl-sn-glycerol (ditetradec-7-enoyl, n-C14:1) + ATP => ADP + H+ + 1,2-ditetradec-7-enoyl-sn-glycerol 3-phosphate  (cytosol)
   Genes: WP_000715482.1 or WP_000977677.1 or BCH308197_RS26080 or WP_000085790.1

149. diacylglycerol kinase (n-C16:0), EC 2.7.1.107
   1,2-Diacyl-sn-glycerol (dihexadecanoyl, n-C16:0) + ATP => ADP + H+ + 1,2-dihexadecanoyl-sn-glycerol 3-phosphate  (cytosol)
   Genes: WP_000085790.1 or BCH308197_RS26080 or WP_000977677.1 or WP_000715482.1

150. diacylglycerol kinase (n-C16:1), EC 2.7.1.107
   1,2-Diacyl-sn-glycerol (dihexadec-9-enoyl, n-C16:1) + ATP => ADP + H+ + 1,2-dihexadec-9-enoyl-sn-glycerol 3-phosphate  (cytosol)
   Genes: WP_000977677.1 or WP_000715482.1 or WP_000085790.1 or BCH308197_RS26080

151. diacylglycerol kinase (n-C18:1), EC 2.7.1.107
   1,2-Diacyl-sn-glycerol (dioctadec-11-enoyl, n-C18:1) + ATP => ADP + H+ + 1,2-dioctadec-11-enoyl-sn-glycerol 3-phosphate  (cytosol)
   Genes: WP_000085790.1 or BCH308197_RS26080 or WP_000977677.1 or WP_000715482.1

152. Ethanolamine-Phosphate Cytidylyltransferase, EC 2.7.7.14
   (2-Aminoethyl)phosphonate + CTP + H+ => CMP-2-aminoethylphosphonate + Diphosphate  (cytosol)
   Genes: BCH308197_RS12800

153. Glycerophosphodiester Phosphodiesterase (Glycerophosphocholine), EC 3.1.4.2, 3.1.4.46
   sn-Glycero-3-phosphocholine + H2O => Choline + Glycerol 3-phosphate + H+  (cytosol)
   Genes: (BCH308197_RS12510 or BCH308197_RS14680 or WP_000725532.1 or WP_001992976.1) or (BCH308197_RS01530 or BCH308197_RS10250)

154. Choline dehydrogenase (NADP)
   Choline + NADP+ <=> betaine aldehyde + H+ + NADPH  (cytosol)
   Genes: BCH308197_RS12980 or WP_000645253.1 or WP_000644320.1 or WP_043897050.1 or BCH308197_RS03200 or BCH308197_RS01605 or WP_000437340.1 or BCH308197_RS05440

155. Phosphatidylcholine:Sterol O-Acyltransferase, EC 2.3.1.43
   cholesterol + Phosphatidylcholine => lysophosphatidylcholine + cholesterol ester  (cytosol)
   Genes: BCH308197_RS14420 or WP_001993309.1

156. Lysolecithin 2,3-acylmutase
   2-Acyl-Sn-Glycero-3-Phosphocholine <=> lysophosphatidylcholine  (cytosol)
   Genes: BCH308197_RS23990 or WP_000521474.1

157. Lysoplasmalogen Ethanolamine Phosphohydrolase, EC 3.1.4.38
   1-(1-Alkenyl)-Sn-Glycero-3-Phosphoethanolamine + H2O => 1-(1-Alkenyl)-Sn-Glycerol + O-phosphonatoethanaminium(1-) + H+  (cytosol)
   Genes: WP_000676777.1

158. Phosphoethanolamine Cytidyltransferase, EC 2.7.7.14
   CTP + O-phosphonatoethanaminium(1-) + H+ => CDP-ethanolamine(1-) + Diphosphate  (cytosol)
   Genes: BCH308197_RS12800

159. Alkyl Acylglycerol Phosphoethanolamine Transferase
   1-alkyl 2-acylglycerol + CDP-ethanolamine(1-) + H+ => 1-alkyl 2-acylglycerol 3-phosphoethanolamine + CMP + H2O  (cytosol)
   Genes: WP_000893058.1 or BCH308197_RS16960

160. anteisopentadecanoyl-Diacylglycerol kinase, EC 2.7.1.107
   1,2-Dianteisopentadecanoyl-sn-glycerol + ATP => ADP + H+ + 1,2-dianteisopentadecanoyl-sn-glycerol 3-phosphate (12-methyl-tetradecanoyl, anteiso-C15)  (cytosol)
   Genes: WP_000085790.1 or BCH308197_RS26080 or WP_000977677.1 or WP_000715482.1

161. isohexadecanoyl-Diacylglycerol kinase, EC 2.7.1.107
   1,2-Diisohexadecanoyl-sn-glycerol + ATP => ADP + H+ + 1,2-diisohexadecanoyl-sn-glycerol 3-phosphate (14-methyl-pentadecanoyl, iso-C16)  (cytosol)
   Genes: BCH308197_RS26080 or WP_000085790.1 or WP_000977677.1 or WP_000715482.1

162. isopentadecanoyl-Diacylglycerol kinase, EC 2.7.1.107
   1,2-Diisopentadecanoyl-sn-glycerol + ATP => ADP + H+ + 1,2-diisopentadecanoyl-sn-glycerol 3-phosphate (13-methyl-tetradecanoyl, iso-C15)  (cytosol)
   Genes: WP_000977677.1 or WP_000715482.1 or BCH308197_RS26080 or WP_000085790.1

163. isotetradecanoyl-Diacylglycerol kinase, EC 2.7.1.107
   1,2-Diisotetradecanoyl-sn-glycerol + ATP => ADP + H+ + 1,2-diisotetradecanoyl-sn-glycerol 3-phosphate (12-methyl-tridecanoyl, iso-C14)  (cytosol)
   Genes: WP_000715482.1 or WP_000977677.1 or BCH308197_RS26080 or WP_000085790.1

164. Lysophospholipase L1 (2-acylglycerophosphoethanolamine, n-C12:0), EC 3.1.1.5
   1-Acyl-sn-glycero-3-phosphoethanolamine (n-C12:0) + H2O => laurate + sn-Glycero-3-phosphoethanolamine + H+  (cytosol)
   Genes: BCH308197_RS07965 or BCH308197_RS20025

165. Glycerophosphodiester phosphodiesterase (Glycerophosphoethanolamine), EC 3.1.4.46
   sn-Glycero-3-phosphoethanolamine + H2O => Ethanolamine + Glycerol 3-phosphate + H+  (cytosol)
   Genes: (WP_001992976.1 or WP_000725532.1 or BCH308197_RS12510 or BCH308197_RS14680) or (BCH308197_RS01530 or BCH308197_RS10250)

166. Lysophospholipase L1 (2-acylglycerophosphoethanolamine, n-C14:0), EC 3.1.1.5
   1-Acyl-sn-glycero-3-phosphoethanolamine (n-C14:0) + H2O => sn-Glycero-3-phosphoethanolamine + H+ + tetradecanoate (n-C14:0)  (cytosol)
   Genes: BCH308197_RS20025 or BCH308197_RS07965

167. Lysophospholipase L1 (2-acylglycerophosphoethanolamine, n-C14:1), EC 3.1.1.5
   1-Acyl-sn-glycero-3-phosphoethanolamine (n-C14:1) + H2O => sn-Glycero-3-phosphoethanolamine + H+ + tetradecenoate (n-C14:1)  (cytosol)
   Genes: BCH308197_RS20025 or BCH308197_RS07965

168. Lysophospholipase L1 (2-acylglycerophosphoethanolamine, n-C16:0), EC 3.1.1.5
   1-Acyl-sn-glycero-3-phosphoethanolamine (n-C16:0) + H2O => sn-Glycero-3-phosphoethanolamine + H+ + Hexadecanoate (n-C16:0)  (cytosol)
   Genes: BCH308197_RS07965 or BCH308197_RS20025

169. Lysophospholipase L1 (2-acylglycerophosphoethanolamine, n-C16:1), EC 3.1.1.5
   1-Acyl-sn-glycero-3-phosphoethanolamine (n-C16:1) + H2O => sn-Glycero-3-phosphoethanolamine + H+ + Hexadecenoate (n-C16:1)  (cytosol)
   Genes: BCH308197_RS07965 or BCH308197_RS20025

170. Lysophospholipase L1 (2-acylglycerophosphoethanolamine, n-C18:0), EC 3.1.1.5
   1-Acyl-sn-glycero-3-phosphoethanolamine (n-C18:0) + H2O => sn-Glycero-3-phosphoethanolamine + H+ + octadecanoate (n-C18:0)  (cytosol)
   Genes: BCH308197_RS20025 or BCH308197_RS07965

171. Lysophospholipase L1 (2-acylglycerophosphoethanolamine, n-C18:1), EC 3.1.1.5
   1-Acyl-sn-glycero-3-phosphoethanolamine (n-C18:1) + H2O => sn-Glycero-3-phosphoethanolamine + H+ + octadecenoate (n-C18:1)  (cytosol)
   Genes: BCH308197_RS07965 or BCH308197_RS20025

172. Lysophospholipase L1 (2-acylglycerophosphoglycerol, n-C12:0), EC 3.1.1.5
   1-Acyl-sn-glycero-3-phosphoglycerol (n-C12:0) + H2O => laurate + Glycerophosphoglycerol + H+  (cytosol)
   Genes: BCH308197_RS07965 or BCH308197_RS20025

173. Glycerophosphodiester phosphodiesterase (Glycerophosphoglycerol), EC 3.1.4.46
   Glycerophosphoglycerol + H2O => Glycerol 3-phosphate + Glycerol + H+  (cytosol)
   Genes: (WP_000725532.1 or WP_001992976.1 or BCH308197_RS12510 or BCH308197_RS14680) or (BCH308197_RS10250 or BCH308197_RS01530)

174. Lysophospholipase L1 (2-acylglycerophosphoglycerol, n-C14:0), EC 3.1.1.5
   1-Acyl-sn-glycero-3-phosphoglycerol (n-C14:0) + H2O => Glycerophosphoglycerol + H+ + tetradecanoate (n-C14:0)  (cytosol)
   Genes: BCH308197_RS07965 or BCH308197_RS20025

175. Lysophospholipase L1 (2-acylglycerophosphoglycerol, n-C14:1), EC 3.1.1.5
   1-Acyl-sn-glycero-3-phosphoglycerol (n-C14:1) + H2O => Glycerophosphoglycerol + H+ + tetradecenoate (n-C14:1)  (cytosol)
   Genes: BCH308197_RS20025 or BCH308197_RS07965

176. Lysophospholipase L1 (2-acylglycerophosphoglycerol, n-C16:0), EC 3.1.1.5
   1-Acyl-sn-glycero-3-phosphoglycerol (n-C16:0) + H2O => Glycerophosphoglycerol + H+ + Hexadecanoate (n-C16:0)  (cytosol)
   Genes: BCH308197_RS20025 or BCH308197_RS07965

177. Lysophospholipase L1 (2-acylglycerophosphoglycerol, n-C16:1), EC 3.1.1.5
   1-Acyl-sn-glycero-3-phosphoglycerol (n-C16:1) + H2O => Glycerophosphoglycerol + H+ + Hexadecenoate (n-C16:1)  (cytosol)
   Genes: BCH308197_RS07965 or BCH308197_RS20025

178. Lysophospholipase L1 (2-acylglycerophosphoglycerol, n-C18:0), EC 3.1.1.5
   1-Acyl-sn-glycero-3-phosphoglycerol (n-C18:0) + H2O => Glycerophosphoglycerol + H+ + octadecanoate (n-C18:0)  (cytosol)
   Genes: BCH308197_RS20025 or BCH308197_RS07965

179. Lysophospholipase L1 (2-acylglycerophosphoglycerol, n-C18:1), EC 3.1.1.5
   1-Acyl-sn-glycero-3-phosphoglycerol (n-C18:1) + H2O => Glycerophosphoglycerol + H+ + octadecenoate (n-C18:1)  (cytosol)
   Genes: BCH308197_RS07965 or BCH308197_RS20025

180. Lysophospholipase L2 (2-acylglycerophosphotidate, n-C12:0), EC 3.1.1.5
   2-dodecanoyl-sn-glycerol 3-phosphate + H2O => laurate + Glycerol 3-phosphate + 2 H+  (cytosol)
   Genes: BCH308197_RS20025 or BCH308197_RS07965

181. Lysophospholipase L2 (2-acylglycerophosphotidate, n-C14:0), EC 3.1.1.5
   2-tetradecanoyl-sn-glycerol 3-phosphate + H2O => Glycerol 3-phosphate + 2 H+ + tetradecanoate (n-C14:0)  (cytosol)
   Genes: BCH308197_RS20025 or BCH308197_RS07965

182. Lysophospholipase L2 (2-acylglycerophosphotidate, n-C14:1), EC 3.1.1.5
   2-tetradec-7-enoyl-sn-glycerol 3-phosphate + H2O => Glycerol 3-phosphate + 2 H+ + tetradecenoate (n-C14:1)  (cytosol)
   Genes: BCH308197_RS20025 or BCH308197_RS07965

183. Lysophospholipase L2 (2-acylglycerophosphotidate, n-C16:0), EC 3.1.1.5
   2-hexadecanoyl-sn-glycerol 3-phosphate + H2O => Glycerol 3-phosphate + 2 H+ + Hexadecanoate (n-C16:0)  (cytosol)
   Genes: BCH308197_RS20025 or BCH308197_RS07965

184. Lysophospholipase L2 (2-acylglycerophosphotidate, n-C16:1), EC 3.1.1.5
   2-hexadec-9-enoyl-sn-glycerol 3-phosphate + H2O => Glycerol 3-phosphate + 2 H+ + Hexadecenoate (n-C16:1)  (cytosol)
   Genes: BCH308197_RS07965 or BCH308197_RS20025

185. Lysophospholipase L2 (2-acylglycerophosphotidate, n-C18:0), EC 3.1.1.5
   2-octadecanoyl-sn-glycerol 3-phosphate + H2O => Glycerol 3-phosphate + 2 H+ + octadecanoate (n-C18:0)  (cytosol)
   Genes: BCH308197_RS20025 or BCH308197_RS07965

186. Lysophospholipase L2 (2-acylglycerophosphotidate, n-C18:1), EC 3.1.1.5
   2-octadec-11-enoyl-sn-glycerol 3-phosphate + H2O => Glycerol 3-phosphate + 2 H+ + octadecenoate (n-C18:1)  (cytosol)
   Genes: BCH308197_RS20025 or BCH308197_RS07965

187. Lysophospholipase L2 (2-acylglycerophosphoethanolamine, n-C12:0), EC 3.1.1.5
   2-Acyl-sn-glycero-3-phosphoethanolamine (n-C12:0) + H2O => laurate + sn-Glycero-3-phosphoethanolamine + H+  (cytosol)
   Genes: BCH308197_RS20025 or BCH308197_RS07965

188. Lysophospholipase L2 (2-acylglycerophosphoethanolamine, n-C14:0), EC 3.1.1.5
   2-Acyl-sn-glycero-3-phosphoethanolamine (n-C14:0) + H2O => sn-Glycero-3-phosphoethanolamine + H+ + tetradecanoate (n-C14:0)  (cytosol)
   Genes: BCH308197_RS20025 or BCH308197_RS07965

189. Lysophospholipase L2 (2-acylglycerophosphoethanolamine, n-C14:1), EC 3.1.1.5
   2-Acyl-sn-glycero-3-phosphoethanolamine (n-C14:1) + H2O => sn-Glycero-3-phosphoethanolamine + H+ + tetradecenoate (n-C14:1)  (cytosol)
   Genes: BCH308197_RS20025 or BCH308197_RS07965

190. Lysophospholipase L2 (2-acylglycerophosphoethanolamine, n-C16:0), EC 3.1.1.5
   2-Acyl-sn-glycero-3-phosphoethanolamine (n-C16:0) + H2O => sn-Glycero-3-phosphoethanolamine + H+ + Hexadecanoate (n-C16:0)  (cytosol)
   Genes: BCH308197_RS20025 or BCH308197_RS07965

191. Lysophospholipase L2 (2-acylglycerophosphoethanolamine, n-C16:1), EC 3.1.1.5
   2-Acyl-sn-glycero-3-phosphoethanolamine (n-C16:1) + H2O => sn-Glycero-3-phosphoethanolamine + H+ + Hexadecenoate (n-C16:1)  (cytosol)
   Genes: BCH308197_RS20025 or BCH308197_RS07965

192. Lysophospholipase L2 (2-acylglycerophosphoethanolamine, n-C18:0), EC 3.1.1.5
   2-Acyl-sn-glycero-3-phosphoethanolamine (n-C18:0) + H2O => sn-Glycero-3-phosphoethanolamine + H+ + octadecanoate (n-C18:0)  (cytosol)
   Genes: BCH308197_RS20025 or BCH308197_RS07965

193. Lysophospholipase L2 (2-acylglycerophosphoethanolamine, n-C18:1), EC 3.1.1.5
   2-Acyl-sn-glycero-3-phosphoethanolamine (n-C18:1) + H2O => sn-Glycero-3-phosphoethanolamine + H+ + octadecenoate (n-C18:1)  (cytosol)
   Genes: BCH308197_RS20025 or BCH308197_RS07965

194. Lysophospholipase L2 (2-acylglycerophosphoglycerol, n-C12:0), EC 3.1.1.5
   2-Acyl-sn-glycero-3-phosphoglycerol (n-C12:0) + H2O => laurate + Glycerophosphoglycerol + H+  (cytosol)
   Genes: BCH308197_RS07965 or BCH308197_RS20025

195. Lysophospholipase L2 (2-acylglycerophosphoglycerol, n-C14:0), EC 3.1.1.5
   2-Acyl-sn-glycero-3-phosphoglycerol (n-C14:0) + H2O => Glycerophosphoglycerol + H+ + tetradecanoate (n-C14:0)  (cytosol)
   Genes: BCH308197_RS20025 or BCH308197_RS07965

196. Lysophospholipase L2 (2-acylglycerophosphoglycerol, n-C14:1), EC 3.1.1.5
   2-Acyl-sn-glycero-3-phosphoglycerol (n-C14:1) + H2O => Glycerophosphoglycerol + H+ + tetradecenoate (n-C14:1)  (cytosol)
   Genes: BCH308197_RS07965 or BCH308197_RS20025

197. Lysophospholipase L2 (2-acylglycerophosphoglycerol, n-C16:0), EC 3.1.1.5
   2-Acyl-sn-glycero-3-phosphoglycerol (n-C16:0) + H2O => Glycerophosphoglycerol + H+ + Hexadecanoate (n-C16:0)  (cytosol)
   Genes: BCH308197_RS07965 or BCH308197_RS20025

198. Lysophospholipase L2 (2-acylglycerophosphoglycerol, n-C16:1), EC 3.1.1.5
   2-Acyl-sn-glycero-3-phosphoglycerol (n-C16:1) + H2O => Glycerophosphoglycerol + H+ + Hexadecenoate (n-C16:1)  (cytosol)
   Genes: BCH308197_RS07965 or BCH308197_RS20025

199. Lysophospholipase L2 (2-acylglycerophosphoglycerol, n-C18:0), EC 3.1.1.5
   2-Acyl-sn-glycero-3-phosphoglycerol (n-C18:0) + H2O => Glycerophosphoglycerol + H+ + octadecanoate (n-C18:0)  (cytosol)
   Genes: BCH308197_RS07965 or BCH308197_RS20025

200. Lysophospholipase L2 (2-acylglycerophosphoglycerol, n-C18:1), EC 3.1.1.5
   2-Acyl-sn-glycero-3-phosphoglycerol (n-C18:1) + H2O => Glycerophosphoglycerol + H+ + octadecenoate (n-C18:1)  (cytosol)
   Genes: BCH308197_RS07965 or BCH308197_RS20025

201. CTP:N-methylethanolamine-phosphate cytidylyltransferase
   N-methylethanolaminium phosphate(1-) + CTP + H+ <=> CDP-N-methylethanolamine + Diphosphate  (cytosol)
   Genes: BCH308197_RS25750 or WP_000288304.1